Terpenoid backbone biosynthesis in Campylobacter showae
Subsystem of 204.182 (emmamglass/ProbioticsAndWomensHealth), a genome-scale metabolic model of Campylobacter showae. It holds 11 reactions and 9 genes.
The model file names no subsystems; reactions are grouped by the subsystem or pathway that their identifiers have in BiGG, VMH, KEGG or MetaCyc, so a group may be only a fragment of its pathway.
Gene identifiers with a prefix, such as crx:CRECT_0745, appear to be sequence matches in KEGG and can belong to other species.

1. Cdp-Me Kinase, EC 2.7.1.148
   ATP + 4--cytidine5-diphospho-2-C-methyl-D-erythritol <=> ADP + 2-phospho-4--cytidine5-diphospho-2-C-methyl-D-erythritol + H+  (cytosol)
   Genes: crx:CRECT_0745

2. 2-C-methyl-D-erythritol 2,4-cyclodiphosphate synthase, EC 4.6.1.12
   2-C-methyl-D-erythritol2-4-cyclodiphosphate + CMP => 2-phospho-4--cytidine5-diphospho-2-C-methyl-D-erythritol  (cytosol)
   Genes: crx:CRECT_0650

3. 1-Deoxy-D-xylulose-5-phosphate isomeroreductase, EC 1.1.1.267
   2-C-methyl-D-erythritol4-phosphate + NADP <=> 1-deoxy-D-xylulose5-phosphate + NADPH + H+  (cytosol)
   Genes: crx:CRECT_0212

4. (E)-4-hydroxy-3-methylbut-2-en-1-yl-diphosphate:oxidized ferredoxin, EC 1.17.7.1
   2 H+ + 2-C-methyl-D-erythritol2-4-cyclodiphosphate + 2 Reducedferredoxin <=> H2O + 1-Hydroxy-2-methyl-2-butenyl 4-diphosphate + 2 Oxidizedferredoxin  (cytosol)
   Genes: crx:CRECT_0808

5. (E)-4-hydroxy-3-methylbut-2-en-1-yl diphosphate reductase, EC 1.17.1.2
   1-Hydroxy-2-methyl-2-butenyl 4-diphosphate + NADH + H+ => DMAPP + H2O + NAD  (cytosol)
   Genes: thep:DYI95_005535 or crx:CRECT_0550

6. (2E,6E)-farnesyl diphosphate synthetase, EC 2.5.1.1
   Isopentenyldiphosphate + DMAPP => PPi + H+ + Geranyldiphosphate  (cytosol)
   Genes: ccv:CCV52592_0071

7. (2E,6E)-farnesyl diphosphate synthase, EC 2.5.1.10
   Geranyldiphosphate + Isopentenyldiphosphate => PPi + H+ + Farnesyldiphosphate  (cytosol)
   Genes: ccv:CCV52592_0071

8. (2E,6E)-Farnesyl-Diphosphate:Isopentenyl-Diphosphate Farnesyltranstransferase (Adding 5 Isopentenyl Units), EC 2.5.1.90
   Farnesyldiphosphate + 5 Isopentenyldiphosphate => 5 PPi + 5 H+ + Farnesylfarnesylgeraniol  (cytosol)
   Genes: crx:CRECT_1011

9. Trans,Trans-Farnesyl-Diphosphate:Isopentenyl-Diphosphate Farnesyltranstransferase, EC 2.5.1.29
   Isopentenyldiphosphate + Farnesyldiphosphate => Geranylgeranyl diphosphate + PPi + H+  (cytosol)
   Genes: ccv:CCV52592_0071

10. (E)-4-hydroxy-3-methylbut-2-en-1-yl diphosphate reductase, EC 1.17.1.2
   NADPH + H+ + 1-Hydroxy-2-methyl-2-butenyl 4-diphosphate => Isopentenyldiphosphate + H2O + NADP  (cytosol)
   Genes: thep:DYI95_005535 or crx:CRECT_0550

11. Di-Trans,Poly-Cis-Decaprenyl-Diphosphate:Isopentenyl-Diphosphate, EC 2.5.1.31
   trans,trans,cis-Geranylgeranyl diphosphate + 7 Isopentenyldiphosphate => Bactoprenyl diphosphate + 7 PPi + 7 H+  (cytosol)
   Genes: crx:CRECT_0835